Lysine metabolism in an organism or community that the file does not name
Subsystem of iCHO3K_cho_generic_unblocked (LewisLabUCSD/iCHO3K), a genome-scale metabolic model of an organism or community that the file does not name. It holds 15 reactions and 38 genes.
The model file names no subsystems; reactions are grouped by the subsystem or pathway that their identifiers have in BiGG, VMH, KEGG or MetaCyc, so a group may be only a fragment of its pathway.

1. L-2-Aminoadipate-6-semialdehyde:NAD+ 6-oxidoreductase Lysine degradation EC:1.2.1.31 (AASAD3)
   l 2 aminoadipate 6 semialdehyde c6h11no3 + h2o + NAD+ ⇌ l 2 aminoadipate c6h10no4 + 2 H+ + NADH  (cytosol)
   Genes: 100756509

2. L-2-aminoadipate shuttle (cytosol/mitochondria) (2AMADPTm)
   l 2 aminoadipate c6h10no4 [cytosol] + 2-oxoglutarate [mitochondrion] ⇌ l 2 aminoadipate c6h10no4 [mitochondrion] + 2-oxoglutarate [cytosol]
   Genes: 100756680

3. 2-aminoadipate transaminase (r0450), EC 2.6.1.39
   l 2 aminoadipate c6h10no4 + 2-oxoglutarate ⇌ 2 oxoadipate c6h6o5 + l-glutamate(1-)  (mitochondrion)
   Genes: 107979660

4. N6-(L-1,3-Dicarboxypropyl)-L-lysine:NAD+ oxidoreductase; N6-(L-1,3-Dicarboxypropyl)-L-lysine:NAD+ oxidoreductase (L-glutamate-forming) Lysine degradation EC:1.5.1.9 (r0525)
   h2o + NAD+ + l-saccharopinate(1-) ⇌ H+ + NADH + l-glutamate(1-) + l 2 aminoadipate 6 semialdehyde c6h11no3  (mitochondrion)
   Genes: 100768510 or 100751161

5. L-aminoadipate-semialdehyde dehydrogenase (NADH), mitochondrial (AASAD3m), EC 1.2.1.31
   l 2 aminoadipate 6 semialdehyde c6h11no3 + h2o + NAD+ → l 2 aminoadipate c6h10no4 + 2 H+ + NADH  (mitochondrion)
   Genes: 100756509

6. 2-aminoadipate transaminase, irreversible (AATAi)
   l 2 aminoadipate c6h10no4 + 2-oxoglutarate ⇌ 2 oxoadipate c6h6o5 + l-glutamate(1-)  (cytosol)
   Genes: 107979660

7. 4-Trimethylammoniobutanoate,2-oxoglutarate:oxygen oxidoreductase (3-hydroxylating) (BBHOX), EC 1.14.11.1
   4-trimethylammoniobutanoate + 2-oxoglutarate + o2 → co2 + l-carnitine + succinate  (cytosol)
   Genes: 100759730

8. trimethyllysine dioxygenase (TMLYSOX), EC 1.14.11.8
   2-oxoglutarate + o2 + n6,n6,n6-trimethyl-l-lysine → 3-hydroxy-n6,n6,n6-trimethyl-l-lysine + co2 + succinate  (cytosol)
   Genes: 100757720

9. glycine hydroxymethyltransferase (GHMT3), EC 4.1.2.-
   3-hydroxy-n6,n6,n6-trimethyl-l-lysine + H+ → 4-trimethylammoniobutanal + glycine  (cytosol)
   Genes: 100773080

10. 4-trimethylaminobutyraldehyde dehydrogenase (TMABADH), EC 1.2.1.47
   4-trimethylammoniobutanal + h2o + NAD+ → 4-trimethylammoniobutanoate + 2 H+ + NADH  (cytosol)
   Genes: 100758951

11. HMR 6975 (HMR_6975)
   s-adenosyl-l-methionine + peptidyl-l-lysine → protein n6-methyl-l-lysine + s-adenosyl-l-homocysteine  (cytosol)
   Genes: 100756731 or 100767367 or 100753962 or 100764568 or 100771005 or 100750575 or 100763780 or 100761878 or 100754103 or 100760424 or 100772952 or 100774155 or 100753294 or 100765697 or 100767175 or 100773097 or 100755145 or 100773206 or 100765465 or 100754544 or 100765637 or 100774411 or 100764840 or 100769417

12. S-Adenosyl-L-Methionine:Cytochrome-C-L-Lysine N6-Methyltransferase (HMR_6976)
   protein n6-methyl-l-lysine + s-adenosyl-l-methionine → protein n6,n6-dimethyl-l-lysine + s-adenosyl-l-homocysteine  (cytosol)
   Genes: 100756731 or 100767367 or 100753962 or 100764568 or 100771005 or 100750575 or 100763780 or 100761878 or 100754103 or 100760424 or 100772952 or 100774155 or 100753294 or 100765697 or 100767175 or 100773097 or 100755145 or 100773206 or 100765465 or 100754544 or 100765637 or 100774411 or 100764840 or 100769417

13. S-Adenosyl-L-Methionine:Cytochrome-C-L-Lysine N6-Methyltransferase (HMR_6977)
   protein n6,n6-dimethyl-l-lysine + s-adenosyl-l-methionine → protein n6,n6,n6-trimethyl-l-lysine + s-adenosyl-l-homocysteine  (cytosol)
   Genes: 100756731 or 100767367 or 100753962 or 100764568 or 100771005 or 100750575 or 100763780 or 100761878 or 100754103 or 100760424 or 100772952 or 100774155 or 100753294 or 100765697 or 100767175 or 100773097 or 100755145 or 100773206 or 100765465 or 100754544 or 100765637 or 100774411 or 100764840 or 100769417

14. Signal Peptidase I (HMR_6978)
   protein n6,n6,n6-trimethyl-l-lysine + h2o → H+ + n6,n6,n6-trimethyl-l-lysine  (cytosol)
   Genes: 100762175 or 100755739 or 100766720 or 100752256 or 100769695

15. saccharopine dehydrogenase (NAD, L-glutamate forming), mitochondrial (SACCD4m), EC 1.5.1.10, 1.5.1.9
   h2o + NADP+ + l-saccharopinate(1-) → l 2 aminoadipate 6 semialdehyde c6h11no3 + l-glutamate(1-) + H+ + NADPH  (mitochondrion)
   Genes: 100768510 or 100751161

Genes: 100756680, 100756509, 107979660, 100759730, 100773080, 100756731, 100767367, 100753962, 100764568, 100771005, 100750575, 100763780, 100761878, 100754103, 100760424, 100772952, 100774155, 100753294, 100765697, 100767175, 100773097, 100755145, 100773206, 100765465, 100754544, 100765637, 100774411, 100764840, 100769417, 100762175, 100755739, 100766720, 100752256, 100769695, 100768510, 100751161, 100758951, 100757720